# Cardiolipin Biosynthesis CL(a-13:0/i-16:0/i-22:0/23:0) (SMP0513877)

Organism: Mus musculus
Category: Metabolite Pathway / Metabolic

## Summary
Cardiolipin (CL) is an important component of the inner mitochondrial membrane where it constitutes about 20% of the total lipid composition. It is essential for the optimal function of numerous enzymes that are involved in mitochondrial energy metabolism (Wikipedia). Cardiolipin biosynthesis occurs mainly in the mitochondria, but there also exists an alternative synthesis route for CDP-diacylglycerol that takes place in the endoplasmic reticulum. This second route may supplement this pathway. All membrane-localized enzymes are coloured dark green in the image. First, dihydroxyacetone phosphate (or glycerone phosphate) from glycolysis is used by the cytosolic enzyme glycerol-3-phosphate dehydrogenase [NAD(+)] to synthesize sn-glycerol 3-phosphate. Second, the mitochondrial outer membrane enzyme glycerol-3-phosphate acyltransferase esterifies an acyl-group to the sn-1 position of sn-glycerol 3-phosphate to form 1-acyl-sn-glycerol 3-phosphate (lysophosphatidic acid or LPA). Third, the enzyme 1-acyl-sn-glycerol-3-phosphate acyltransferase converts LPA into phosphatidic acid (PA or 1,2-diacyl-sn-glycerol 3-phosphate) by esterifying an acyl-group to the sn-2 position of the glycerol backbone. PA is then transferred to the inner mitochondrial membrane to continue cardiolipin synthesis. Fourth, magnesium-dependent phosphatidate cytidylyltransferase catalyzes the conversion of PA into CDP-diacylglycerol. Fifth, CDP-diacylglycerol--glycerol-3-phosphate 3-phosphatidyltransferase synthesizes phosphatidylglycerophosphate (PGP). Sixth, phosphatidylglycerophosphatase and protein-tyrosine phosphatase dephosphorylates PGP to form phosphatidylglycerol (PG). Last, cardiolipin synthase catalyzes the synthesis of cardiolipin by transferring a phosphatidyl group from a second CDP-diacylglycerol to PG. It requires a divalent metal cation cofactor.

## Reactions among these elements
1. Dihydroxyacetone phosphate + NADH => Glycerol 3-phosphate + NAD; catalysed by Glycerol-3-phosphate dehydrogenase [NAD(+)], cytoplasmic (Gpd1)
2. Anteisotridecanoyl-CoA + Glycerol 3-phosphate => Coenzyme A + LysoPA(a-13:0/0:0); catalysed by Glycerol-3-phosphate acyltransferase
3. LysoPA(a-13:0/0:0) + Isohexadecanoyl-CoA => PA(a-13:0/i-16:0) + Coenzyme A; catalysed by 1-Acyl-sn-glycerol-3-phosphate acyltransferase epsilon
4. Cytidine triphosphate + PA(a-13:0/i-16:0) => Pyrophosphate + CDP-DG(a-13:0/i-16:0); catalysed by Phosphatidate cytidylyltransferase 2
5. CDP-DG(a-13:0/i-16:0) + Glycerol 3-phosphate => PGP(a-13:0/i-16:0) + Cytidine monophosphate; catalysed by CDP-diacylglycerol--glycerol-3-phosphate 3-phosphatidyltransferase, mitochondrial

## Proteins
Glycerol-3-phosphate dehydrogenase [NAD(+)], cytoplasmic (Gpd1, P13707); Glycerol-3-phosphate dehydrogenase [NAD(+)], cytoplasmic (Gpd1, Q5DTS5); 1-Acyl-sn-glycerol-3-phosphate acyltransferase epsilon (Agpat5, Q9D1E8); 1-acyl-sn-glycerol-3-phosphate acyltransferase epsilon (Agpat5, Q8CGN6); Phosphatidate cytidylyltransferase 2 (Cds2, Q99L43); Phosphatidate cytidylyltransferase 2 (Cds2, Q6NSU1); CDP-diacylglycerol--glycerol-3-phosphate 3-phosphatidyltransferase, mitochondrial (Pgs1, Q8BHF7); CDP-diacylglycerol--glycerol-3-phosphate 3-phosphatidyltransferase, mitochondrial (Pgs1, Q8R4R7); Phosphatidylglycerophosphatase and protein-tyrosine phosphatase 1 (Ptpmt1, Q66GT5); Phosphatidylglycerophosphatase and protein-tyrosine phosphatase 1 (Ptpmt1, Q9D622); Glycerol-3-phosphate acyltransferase; Cardiolipin synthase

## Genes in the diagram
Gpam, Crls1

## Metabolites
Anteisotridecanoyl-CoA; CDP-DG(a-13:0/i-16:0); Coenzyme A; Cytidine monophosphate; Cytidine triphosphate; Dihydroxyacetone phosphate; Glycerol 3-phosphate; Hydrogen Ion; Isohexadecanoyl-CoA; LysoPA(a-13:0/0:0); NAD; NADH; PA(a-13:0/i-16:0); PG(16:0/16:0); PGP(a-13:0/i-16:0); Phosphate; Pyrophosphate; Water

## References
PMID 3027100, PMID 3755721, PMID 3015943, PMID 1721057, PMID 16682971, PMID 16141072